Ribosome - Streptococcus suis JS14 (serotype 14)
KEGG pathway sui03010
Organism: Streptococcus suis JS14 (serotype 14) (Prokaryotes > Bacteria > Bacilli > Streptococcus)
Projected from a reference pathway through KEGG orthologs, so not all of it need apply to this organism.
Class: Genetic Information Processing > Translation

## Genes
* SSUJS14_r09: 16S ribosomal RNA [K01977]
* SSUJS14_r10: 16S ribosomal RNA [K01977]
* SSUJS14_r11: 16S ribosomal RNA [K01977]
* SSUJS14_r12: 16S ribosomal RNA [K01977]
* SSUJS14_r05: 23S ribosomal RNA [K01980]
* SSUJS14_r06: 23S ribosomal RNA [K01980]
* SSUJS14_r07: 23S ribosomal RNA [K01980]
* SSUJS14_r08: 23S ribosomal RNA [K01980]
* SSUJS14_r01: 5S ribosomal RNA [K01985]
* SSUJS14_r02: 5S ribosomal RNA [K01985]
* SSUJS14_r03: 5S ribosomal RNA [K01985]
* SSUJS14_r04: 5S ribosomal RNA [K01985]
* rpsA (SSUJS14_0857): putative 30S ribosomal protein S1 [K02945]
* rpsB (SSUJS14_1940): 30S ribosomal protein S2 [K02967]
* rpsC (SSUJS14_0077): 30S ribosomal protein S3 [K02982]
* rpsD (SSUJS14_2104): 30S ribosomal protein S4 [K02986]
* rpsE (SSUJS14_0088): 30S ribosomal protein S5 [K02988]
* rpsF (SSUJS14_1791): 30S ribosomal protein S6 [K02990]
* SSUJS14_0149: 30S ribosomal protein S7 [K02992]
* rpsH (SSUJS14_0085): 30S ribosomal protein S8 [K02994]
* rpsI (SSUJS14_1855): 30S ribosomal protein S9 [K02996]
* SSUJS14_0070: ribosomal protein S10 [K02946]
* SSUJS14_0095: 30S ribosomal protein S11 [K02948]
* rpsL (SSUJS14_0148): 30S ribosomal protein S12 [K02950]
* rpsM (SSUJS14_0094): 30S ribosomal protein S13 [K02952]
* rpsN (SSUJS14_0084): 30S ribosomal protein S14 [K02954]
* SSUJS14_1504: 30S ribosomal protein S14 [K02954]
* SSUJS14_1894: ribosomal protein S15 [K02956]
* SSUJS14_0879: 30S ribosomal protein S16 [K02959]
* rpsQ (SSUJS14_0080): 30S ribosomal protein S17 [K02961]
* rpsR (SSUJS14_1789): 30S ribosomal protein S18 [K02963]
* rpsS (SSUJS14_0075): 30S ribosomal protein S19 [K02965]
* rpsT (SSUJS14_1065): 30S ribosomal protein S20 [K02968]
* SSUJS14_1407: 30S ribosomal protein S21 [K02970]
* rplB (SSUJS14_0074): 50S ribosomal protein L2 [K02886]
* rplC (SSUJS14_0071): 50S ribosomal protein L3 [K02906]
* rplD (SSUJS14_0072): 50S ribosomal protein L4 [K02926]
* rplE (SSUJS14_0083): 50S ribosomal protein L5 [K02931]
* rplF (SSUJS14_0086): 50S ribosomal protein L6 [K02933]
* rplI (SSUJS14_2108): 50S ribosomal protein L9 [K02939]
* SSUJS14_0973: ribosomal protein L10 [K02864]
* rplK (SSUJS14_1294): 50S ribosomal protein L11 [K02867]
* rplL (SSUJS14_0972): 50S ribosomal protein L7/L12 [K02935]
* rplM (SSUJS14_1856): 50S ribosomal protein L13 [K02871]
* rplN (SSUJS14_0081): 50S ribosomal protein L14 [K02874]
* SSUJS14_0090: ribosomal protein L15 [K02876]
* rplP (SSUJS14_0078): 50S ribosomal protein L16 [K02878]
* rplQ (SSUJS14_0097): 50S ribosomal protein L17 [K02879]
* rplR (SSUJS14_0087): 50S ribosomal protein L18 [K02881]
* rplS (SSUJS14_0332): 50S ribosomal protein L19 [K02884]
* rplT (SSUJS14_1234): 50S ribosomal protein L20 [K02887]
* rplU (SSUJS14_0864): 50S ribosomal protein L21 [K02888]
* rplV (SSUJS14_0076): 50S ribosomal protein L22 [K02890]
* rplW (SSUJS14_0073): 50S ribosomal protein L23 [K02892]
* rplX (SSUJS14_0082): 50S ribosomal protein L24 [K02895]
* rpmA (SSUJS14_0865): 50S ribosomal protein L27 [K02899]
* rpmB (SSUJS14_0321): 50S ribosomal protein L28 [K02902]
* SSUJS14_0079: 50S ribosomal protein L29 [K02904]
* rpmD (SSUJS14_0089): 50S ribosomal protein L30 [K02907]
* rpmE (SSUJS14_1500): 50S ribosomal protein L31 [K02909]
* rpmF (SSUJS14_0264): 50S ribosomal protein L32 [K02911]
* SSUJS14_0263: 50S ribosomal protein L33 [K02913]
* rpmG (SSUJS14_1368): 50S ribosomal protein L33 [K02913]
* rpmG (SSUJS14_1945): 50S ribosomal protein L33 [K02913]
* SSUJS14_1973: hypothetical protein [K02914]
* rpmI (SSUJS14_1235): 50S ribosomal protein L35 [K02916]
